One subsystem of Path2Models BMID000000141238, a genome-scale metabolic model of Bacillus cereus subsp. cytotoxis (strain NVH 391-98): 9 reactions and 6 genes.
The model assigns no subsystems; reactions are grouped by the KEGG pathway of their KEGG reaction, so a group may be only a fragment of its pathway. Arrows are two-way because the pipeline did not curate directions.

1. R07899, EC 2.3.1.16
   CoA + OPC4-3-ketoacyl-CoA <-> acetyl-CoA(4-) + jasmonoyl-CoA  (intracellular)
   Genes: BCER98_RS18190 or MetaCyc_GH2A_3730_MONOMER

2. R07895, EC 2.3.1.16
   CoA + OPC6-3-ketoacyl-CoA <-> acetyl-CoA(4-) + OPC4-CoA  (intracellular)
   Genes: BCER98_RS18190 or MetaCyc_GH2A_3730_MONOMER

3. R07891, EC 2.3.1.16
   CoA + OPC8-3-ketoacyl-CoA <-> acetyl-CoA(4-) + OPC6-CoA  (intracellular)
   Genes: BCER98_RS18190 or MetaCyc_GH2A_3730_MONOMER

4. R07890, EC 1.1.1.211, 1.1.1.35
   H(+) + NADH(2-) + OPC8-3-ketoacyl-CoA <-> OPC8-3-hydroxyacyl-CoA + NAD(+)  (intracellular)
   Genes: MetaCyc_GH2A_881_MONOMER

5. R07889, EC 4.2.1.17, 4.2.1.74
   H2O + OPC8-trans-2-enoyl-CoA <-> OPC8-3-hydroxyacyl-CoA  (intracellular)
   Genes: MetaCyc_GH2A_832_MONOMER or MetaCyc_GH2A_1919_MONOMER or MetaCyc_GH2A_3334_MONOMER

6. R07894, EC 1.1.1.211, 1.1.1.35
   H(+) + NADH(2-) + OPC6-3-ketoacyl-CoA <-> OPC6-3-hydroxyacyl-CoA + NAD(+)  (intracellular)
   Genes: MetaCyc_GH2A_881_MONOMER

7. R07893, EC 4.2.1.17, 4.2.1.74
   H2O + OPC6-trans-2-enoyl-CoA <-> OPC6-3-hydroxyacyl-CoA  (intracellular)
   Genes: MetaCyc_GH2A_832_MONOMER or MetaCyc_GH2A_1919_MONOMER or MetaCyc_GH2A_3334_MONOMER

8. R07898, EC 1.1.1.211, 1.1.1.35
   H(+) + NADH(2-) + OPC4-3-ketoacyl-CoA <-> OPC4-3-hydroxyacyl-CoA + NAD(+)  (intracellular)
   Genes: MetaCyc_GH2A_881_MONOMER

9. R07897, EC 4.2.1.17, 4.2.1.74
   H2O + OPC4-trans-2-enoyl-CoA <-> OPC4-3-hydroxyacyl-CoA  (intracellular)
   Genes: MetaCyc_GH2A_832_MONOMER or MetaCyc_GH2A_1919_MONOMER or MetaCyc_GH2A_3334_MONOMER

Subsystem: alpha-Linolenic acid metabolism